One subsystem of iML1515 with pDNA synthesis and sink reactions. (Gotsmy/FBA-Hyb), a genome-scale metabolic model of Escherichia coli str. K-12 substr. MG1655: 52 reactions and 103 genes.
The model file names no subsystems; reactions are grouped by the subsystem or pathway that their identifiers have in BiGG, VMH, KEGG or MetaCyc, so a group may be only a fragment of its pathway.

- Glycerol 3-phosphate + Ubiquinone-8 → Dihydroxyacetone phosphate + Ubiquinol-8 in the cytosol. Glycerol-3-phosphate dehydrogenase (ubiquinone-8), encoded by (glpC and glpB and glpA) or glpD.
- Gamma-butyrobetainyl-CoA + L-Carnitine ⇌ L-Carnitinyl-CoA + Gamma-butyrobetaine in the cytosol. Gamma-butyrobetainyl-CoA: carnitine CoA transferase (EC 2.8.3.21), encoded by caiB.
- L-Carnitine + Crotonobetainyl-CoA ⇌ L-Carnitinyl-CoA + Crotonobetaine in the cytosol. Crotonobetainyl-CoA: carnitine CoA transferase (EC 2.8.3.21), encoded by caiB.
- L-Carnitinyl-CoA ⇌ Crotonobetainyl-CoA + H2O in the cytosol. Carnityl-CoA dehydratse (EC 4.2.1.149), encoded by caiD.
- L-Carnitinyl-CoA ⇌ D-carnitinyl-CoA in the cytosol. Carnitine-CoA racemase (EC 5.1.1), encoded by caiD.
- ATP + CoA + Crotonobetaine → ADP + Crotonobetainyl-CoA + Phosphate in the cytosol. Crotonobetaine-CoA Ligase, encoded by caiC.
- H+ + NADPH + Oxidized thioredoxin → NADP+ + Reduced thioredoxin in the cytosol. Thioredoxin reductase (NADPH) (EC 1.8.1.9, 1.6.4.5), encoded by (trxB and trxA) or (trxC and trxB).
- NAD+ + NADPH → NADH + NADP+ in the cytosol. NAD transhydrogenase (EC 1.6.1.3, 1.6.1.2, 1.6.1.1), encoded by sthA.
- H+ + NADH + Ubiquinone-8 → NAD+ + Ubiquinol-8 in the cytosol. NADH dehydrogenase (ubiquinone-8 ), encoded by ndh or kefF or yieF or wrbA.
- 2 H+ [periplasm] + NADH [cytosol] + NADP+ [cytosol] → 2 H+ [cytosol] + NAD+ [cytosol] + NADPH [cytosol]. NAD(P) transhydrogenase (periplasm) (EC 1.6.1.1), encoded by pntB and pntA.
- ADP [cytosol] + 4 H+ [periplasm] + Phosphate [cytosol] ⇌ ATP [cytosol] + H2O [cytosol] + 3 H+ [cytosol]. ATP synthase (four protons for one ATP) (periplasm) (EC 3.6.3.14), encoded by (atpI and atpC and atpG and atpH and atpA and atpD and atpB and atpF and atpE) or (atpC and atpG and atpH and atpA and atpD and atpB and atpF and atpE).
- D-Glucose [periplasm] + H2O [periplasm] + Ubiquinone-8 [cytosol] → D-Gluconate [periplasm] + H+ [periplasm] + Ubiquinol-8 [cytosol]. Glucose dehydrogenase (ubiquinone-8 as acceptor) (periplasm), encoded by gcd or yliI.
- 2 H+ [cytosol] + 0.5 O2 [cytosol] + Ubiquinol-8 [cytosol] → H2O [cytosol] + 2 H+ [periplasm] + Ubiquinone-8 [cytosol]. Cytochrome oxidase bd (ubiquinol-8: 2 protons) (periplasm), encoded by (appC and appB) or (cydB and cydA and cydX).
- L-Lactate + Ubiquinone-8 → Pyruvate + Ubiquinol-8 in the cytosol. L-Lactate dehydrogenase (ubiquinone) (EC 1.1.2.3), encoded by (ykgG and ykgE and ykgF) or lldD.
- H2O + Pyruvate + Ubiquinone-8 → Acetate + CO2 + Ubiquinol-8 in the cytosol. Pyruvate oxidase, encoded by poxB.
- H+ + NADPH + Ubiquinone-8 → NADP+ + Ubiquinol-8 in the cytosol. NADPH Quinone Reductase (Ubiquinone-8), encoded by mdaB.
- ATP + Diphosphate → ADP + Inorganic triphosphate in the cytosol. Polyphosphate kinase, encoded by ppk.
- ATP + Phosphate → ADP + Diphosphate in the cytosol. Polyphosphate kinase, encoded by ppk.
- 2 H+ [cytosol] + Nitrate [cytosol] + Ubiquinol-8 [cytosol] → H2O [cytosol] + 2 H+ [periplasm] + Nitrite [cytosol] + Ubiquinone-8 [cytosol]. Nitrate reductase (Ubiquinol-8) (periplasm), encoded by (narY and narZ and narW and narV) or (narG and narI and narJ and narH).
- 5 H+ + 3 NADH + Nitrite → 2 H2O + 3 NAD+ + Ammonium in the cytosol. Nitrite Reductase (NADH) (EC 1.7.1.4, 1.7.1.15), encoded by nirD and nirB.
- D-Lactate + Ubiquinone-8 → Pyruvate + Ubiquinol-8 in the cytosol. D-lactate dehydrogenase, encoded by dld.
- 2 O2 + Ubiquinol-8 → 2 H+ + 2 Superoxide anion + Ubiquinone-8 in the cytosol. Quinol monooxygenase (Ubiquinol-8), encoded by ygiN.
- Hydrogen [cytosol] + 2 H+ [cytosol] + Ubiquinone-8 [cytosol] → 2 H+ [periplasm] + Ubiquinol-8 [cytosol]. Hydrogenase (ubiquinone-8: 2 protons) (periplasm), encoded by (hyaB and hyaC and hyaA) or (hybC and hybO and hybA and hybB) or (hycD and hycC and hycB and hycF and hycE and hycG).
- 4 H+ [cytosol] + 0.5 O2 [cytosol] + Ubiquinol-8 [cytosol] → H2O [cytosol] + 4 H+ [periplasm] + Ubiquinone-8 [cytosol]. Cytochrome oxidase bo3 (ubiquinol-8: 4 protons) (periplasm), encoded by cyoA and cyoB and cyoD and cyoC.
- Ubiquinone-8 + Succinate → Fumarate + Ubiquinol-8 in the cytosol. Succinate dehydrogenase (irreversible), encoded by sdhC and sdhD and sdhA and sdhB.
- 4 H+ [cytosol] + NADH [cytosol] + Ubiquinone-8 [cytosol] → 3 H+ [periplasm] + NAD+ [cytosol] + Ubiquinol-8 [cytosol]. NADH dehydrogenase (ubiquinone-8 & 3 protons) (periplasm) (EC 1.6.5.3), encoded by nuoK and nuoM and nuoF and nuoH and nuoL and nuoA and nuoN and nuoB and nuoG and nuoI and nuoC and nuoJ and nuoE.
- ATP + CoA + D-Carnitine → ADP + D-carnitinyl-CoA + Phosphate in the cytosol. D-Carnitine-CoA Ligase, encoded by caiC.
- ATP + CoA + L-Carnitine → ADP + L-Carnitinyl-CoA + Phosphate in the cytosol. Carnitine-CoA Ligase, encoded by caiC.
- Formate [periplasm] + 2 H+ [cytosol] + Ubiquinone-8 [cytosol] → CO2 [periplasm] + H+ [periplasm] + Ubiquinol-8 [cytosol]. Formate dehydrogenase (quinone-8) (periplasm), encoded by (fdoH and fdoG and fdoI) or (fdnG and fdnI and fdnH).
- 2-Demethylmenaquinone 8 + Glycerol 3-phosphate → 2-Demethylmenaquinol 8 + Dihydroxyacetone phosphate in the cytosol. Glycerol-3-phosphate dehydrogenase (demethylmenaquinone-8) (EC 1.1.99.5), encoded by glpC and glpB and glpA.
- 2-Demethylmenaquinol 8 + H+ + Trimethylamine N-oxide → 2-Demethylmenaquinone 8 + H2O + Trimethylamine in the cytosol. Trimethylamine N-oxide reductase (demethylmenaquinol 8), encoded by dmsB and dmsC and dmsA.
- 2-Demethylmenaquinone 8 + H+ + NADH → 2-Demethylmenaquinol 8 + NAD+ in the cytosol. NADH dehydrogenase (demethylmenaquinone-8 & 0 protons), encoded by ndh or wrbA or kefF or yieF.
- 2-Demethylmenaquinol 8 + Dimethyl sulfoxide → 2-Demethylmenaquinone 8 + Dimethyl sulfide + H2O in the cytosol. Dimethyl sulfoxide reductase (Demethylmenaquinol 8), encoded by dmsB and dmsC and dmsA.
- 2-Demethylmenaquinone 8 + H+ + NADPH → 2-Demethylmenaquinol 8 + NADP+ in the cytosol. NADPH Quinone Reductase (2-Demethylmenaquinone-8), encoded by mdaB.
- 2-Demethylmenaquinol 8 [cytosol] + H+ [periplasm] + Trimethylamine N-oxide [periplasm] → 2-Demethylmenaquinone 8 [cytosol] + H2O [periplasm] + Trimethylamine [periplasm]. Trimethylamine N-oxide reductase (demethylmenaquinol 8) (periplasm), encoded by (torA and torC) or (torZ and torY).
- 2-Demethylmenaquinone 8 [cytosol] + Hydrogen [cytosol] + 2 H+ [cytosol] → 2-Demethylmenaquinol 8 [cytosol] + 2 H+ [periplasm]. Hydrogenase (Demethylmenaquinone-8: 2 protons) (periplasm) (EC 1.18.99.1), encoded by (hyaB and hyaC and hyaA) or (hybC and hybO and hybA and hybB).
- 2-Demethylmenaquinol 8 [cytosol] + Dimethyl sulfoxide [periplasm] → 2-Demethylmenaquinone 8 [cytosol] + Dimethyl sulfide [periplasm] + H2O [periplasm]. Dimethyl sulfoxide reductase (Demethylmenaquinol 8) (periplasm), encoded by torZ and torY.
- 2-Demethylmenaquinone 8 [cytosol] + 4 H+ [cytosol] + NADH [cytosol] → 2-Demethylmenaquinol 8 [cytosol] + 3 H+ [periplasm] + NAD+ [cytosol]. NADH dehydrogenase (demethylmenaquinone-8 & 3 protons) (periplasm) (EC 1.6.5.3), encoded by nuoK and nuoM and nuoF and nuoH and nuoL and nuoA and nuoN and nuoB and nuoG and nuoI and nuoC and nuoJ and nuoE.
- H+ + Menaquinone 8 + NADH → Menaquinol 8 + NAD+ in the cytosol. NADH dehydrogenase (menaquinone-8 & 0 protons), encoded by ndh or yieF or kefF or wrbA.
- Dimethyl sulfoxide + Menaquinol 8 → Dimethyl sulfide + H2O + Menaquinone 8 in the cytosol. Dimethyl sulfoxide reductase (Menaquinol 8), encoded by (ynfG and ynfH and ynfF and ynfE) or (dmsB and dmsC and dmsA).
- Glycerol 3-phosphate + Menaquinone 8 → Dihydroxyacetone phosphate + Menaquinol 8 in the cytosol. Glycerol-3-phosphate dehydrogenase (menaquinone-8), encoded by glpC and glpB and glpA.
- H+ + Menaquinol 8 + Trimethylamine N-oxide → H2O + Menaquinone 8 + Trimethylamine in the cytosol. Trimethylamine N-oxide reductase (menaquinol 8), encoded by (dmsB and dmsC and dmsA) or (ynfG and ynfH and ynfF and ynfE).
- Hydrogen [cytosol] + 2 H+ [cytosol] + Menaquinone 8 [cytosol] → 2 H+ [periplasm] + Menaquinol 8 [cytosol]. Hydrogenase (menaquinone8: 2 protons) (periplasm), encoded by (hyaB and hyaC and hyaA) or (hybC and hybO and hybA and hybB).
- 2 H+ [cytosol] + Menaquinol 8 [cytosol] + Nitrate [cytosol] → H2O [cytosol] + 2 H+ [periplasm] + Menaquinone 8 [cytosol] + Nitrite [cytosol]. Nitrate reductase (Menaquinol-8) (periplasm), encoded by (narY and narZ and narW and narV) or (narG and narI and narJ and narH).
- L-Lactate + Menaquinone 8 → Menaquinol 8 + Pyruvate in the cytosol. L-Lactate dehydrogenase (menaquinone) (EC 1.1.2.3), encoded by (ykgE and ykgG and ykgF) or lldD.
- H+ [periplasm] + Menaquinol 8 [cytosol] + Trimethylamine N-oxide [periplasm] → H2O [periplasm] + Menaquinone 8 [cytosol] + Trimethylamine [periplasm]. Trimethylamine N-oxide reductase (menaquinol 8) (periplasm), encoded by (torA and torC) or (torZ and torY).
- H+ + Menaquinone 8 + NADPH → Menaquinol 8 + NADP+ in the cytosol. NADPH Quinone Reductase (Menaquinone-8), encoded by mdaB.
- Dimethyl sulfoxide [periplasm] + Menaquinol 8 [cytosol] → Dimethyl sulfide [periplasm] + H2O [periplasm] + Menaquinone 8 [cytosol]. Dimethyl sulfoxide reductase (Menaquinol 8) (periplasm), encoded by torZ and torY.
- 4 H+ [cytosol] + Menaquinone 8 [cytosol] + NADH [cytosol] → 3 H+ [periplasm] + Menaquinol 8 [cytosol] + NAD+ [cytosol]. NADH dehydrogenase (menaquinone-8 & 3 protons) (periplasm) (EC 1.6.5.3), encoded by nuoK and nuoM and nuoF and nuoH and nuoL and nuoA and nuoN and nuoB and nuoG and nuoI and nuoC and nuoJ and nuoE.
- 2 H+ [cytosol] + Menaquinol 8 [cytosol] + 0.5 O2 [cytosol] → H2O [cytosol] + 2 H+ [periplasm] + Menaquinone 8 [cytosol]. Cytochrome oxidase bd (menaquinol-8: 2 protons) (periplasm), encoded by appC and appB.
- Formate [periplasm] + 2 H+ [cytosol] + Menaquinone 8 [cytosol] → CO2 [periplasm] + H+ [periplasm] + Menaquinol 8 [cytosol]. Formate Dehydrogenase (menaquinone-8) (periplasm), encoded by (fdnG and fdnI and fdnH) or (fdoH and fdoG and fdoI).
- Menaquinol 8 + 2 O2 → 2 H+ + Menaquinone 8 + 2 Superoxide anion in the cytosol. Quinol monooxygenase (menaquinol 8), encoded by ygiN.

Subsystem: Oxidative Phosphorylation